Chloroalkane and chloroalkene degradation in Thermus thermophilus (strain HB8 / ATCC 27634 / DSM 579)
Subsystem of Path2Models BMID000000140498, a genome-scale metabolic model of Thermus thermophilus (strain HB8 / ATCC 27634 / DSM 579). It holds 6 reactions and 3 genes.
The model assigns no subsystems; reactions are grouped by the KEGG pathway of their KEGG reaction, so a group may be only a fragment of its pathway. Arrows are two-way because the pipeline did not curate directions.

- H2O + trans-3-Chloroallyl aldehyde <-> 2 H(+) + 3-chloroacrylate in the intracellular. R05237 (EC 1.2.1.3), encoded by TTH_RS04470 [TTHA0865].
- H2O + cis-3-Chloroallyl aldehyde <-> 2 H(+) + cis-3-Chloroacrylic acid in the intracellular. R05238 (EC 1.2.1.3), encoded by TTH_RS04470 [TTHA0865].
- H(+) + NADH(2-) + acetyl-CoA(4-) <-> CoA + oxirane + NAD(+) in the intracellular. R05351 (EC 1.1.1.-), encoded by TTH_RS11235 [TTHB245].
- 2 H(+) + NADH(2-) + chloroacetate <-> chloroacetaldehyde + H2O + NAD(+) in the intracellular. Chloroacetaldehyde:NAD+ oxidoreductase (EC 1.2.1.-, 1.2.1.3), encoded by TTH_RS04470 [TTHA0865].
- 4 H(+) + 3 Cl(-) + glyoxylate + NAD(+) <-> H(+) + NADH(2-) + trichloroethene + H2O + dioxygen in the intracellular. toluene dioxygenase (EC 1.14.12.11), encoded by TTH_RS09345 [TTHA1841].
- 5 H(+) + 2 formate + 3 Cl(-) + NAD(+) <-> H(+) + NADH(2-) + trichloroethene + 2 H2O + dioxygen in the intracellular. toluene dioxygenase (EC 1.14.12.11), encoded by TTH_RS09345 [TTHA1841].

Genes: TTH_RS11235, TTH_RS04470, TTH_RS09345